Metabolic pathways - Sus scrofa (pig) (part 6 of 14)
KEGG pathway ssc01100
Organism: Sus scrofa (pig) (Eukaryotes > Animals > Mammals > Artiodactyla)
Derived from the reference map by orthology, which does not show that the pathway is active here.

## Glycosphingolipid biosynthesis, globo-series, LacCer => Gb4Cer (module M00068, complete in this genome)
1) Lactosylceramide <=> Globotriaosylceramide. UDP-D-galactose + Lactosylceramide <=> UDP + Globotriaosylceramide (R05960, EC 2.4.1.228). Catalysed by lactosylceramide 4-alpha-galactosyltransferase: A4GALT (100524987).
2) Globotriaosylceramide <=> Globoside. UDP-N-acetyl-D-galactosamine + Globotriaosylceramide <=> UDP + Globoside (R05962, EC 2.4.1.79). Catalysed by galactosylgalactosylglucosylceramide beta-D-acetylgalactosaminyltransferase: B3GALNT1 (397634).

## Glycosphingolipid biosynthesis, lacto-series, LacCer => Lc4Cer (module M00070, complete in this genome)
1) Lactosylceramide <=> Lc3Cer. UDP-N-acetyl-D-glucosamine + Lactosylceramide <=> UDP + Lc3Cer (R05971, EC 2.4.1.206). Catalysed by beta-1,3-N-acetylglucosaminyltransferase 5: B3GNT5 (397599).
2) Lc3Cer <=> Lc4Cer. UDP-D-galactose + Lc3Cer <=> UDP + Lc4Cer (R06006, EC 2.4.1.86). Catalysed by beta-1,3-galactosyltransferase 5: B3GALT5 (100516832); beta-1,3-galactosyltransferase 1: B3GALT1 (100152554); beta-1,3-galactosyltransferase 2: B3GALT2 (100525885).

## GDP-L-Fuc biosynthesis, GDP-Man => GDP-L-Fuc (module M01016, complete in this genome)
1) GDP-mannose <=> GDP-4-dehydro-6-deoxy-D-mannose. GDP-mannose <=> GDP-4-dehydro-6-deoxy-D-mannose + H2O (R00888, EC 4.2.1.47). Catalysed by GDPmannose 4,6-dehydratase: GMDS (100520846).
2) GDP-4-dehydro-6-deoxy-D-mannose <=> GDP-L-fucose. GDP-L-fucose + NADP+ <=> GDP-4-dehydro-6-deoxy-D-mannose + NADPH + H+ (R05692, EC 1.1.1.271). Catalysed by GDP-L-fucose synthase: GFUS (100620054).

## GDP-L-Fuc biosynthesis, L-Fuc => GDP-L-Fuc (module M01001, complete in this genome)
1) L-Fucose <=> L-Fucose 1-phosphate. ATP + L-Fucose <=> ADP + L-Fucose 1-phosphate (R03161, EC 2.7.1.52). Catalysed by fucokinase: FCSK (100625448).
2) L-Fucose 1-phosphate <=> GDP-L-fucose. GTP + L-Fucose 1-phosphate <=> Diphosphate + GDP-L-fucose (R01951, EC 2.7.7.30). Catalysed by fucose-1-phosphate guanylyltransferase: FPGT (100513664).

## Bile acid biosynthesis, cholesterol => cholate/chenodeoxycholate (module M00104, partly present)
1) Cholesterol <=> 7alpha-Hydroxycholesterol. Cholesterol + Oxygen + [Reduced NADPH---hemoprotein reductase] <=> 7alpha-Hydroxycholesterol + [Oxidized NADPH---hemoprotein reductase] + H2O (R01463, EC 1.14.14.23). Catalysed by cholesterol 7alpha-monooxygenase: CYP7A1 (448985).
2) 7alpha-Hydroxycholesterol <=> 7alpha-Hydroxycholest-4-en-3-one. 7alpha-Hydroxycholesterol + NAD+ <=> 7alpha-Hydroxycholest-4-en-3-one + NADH + H+ (R04263, EC 1.1.1.181). Catalysed by cholest-5-ene-3beta,7alpha-diol 3beta-dehydrogenase: HSD3B7 (100525281).
3) 7alpha-Hydroxycholest-4-en-3-one <=> 4-Cholesten-7alpha,12alpha-diol-3-one. 7alpha-Hydroxycholest-4-en-3-one + [Reduced NADPH---hemoprotein reductase] + Oxygen <=> 4-Cholesten-7alpha,12alpha-diol-3-one + [Oxidized NADPH---hemoprotein reductase] + H2O (R04826, EC 1.14.14.139). Catalysed by sterol 12-alpha-hydroxylase: CYP8B1 (403328).
4) 4-Cholesten-7alpha,12alpha-diol-3-one <=> 7alpha,12alpha-Dihydroxy-5beta-cholestan-3-one. 7alpha,12alpha-Dihydroxy-5beta-cholestan-3-one + NADP+ <=> 4-Cholesten-7alpha,12alpha-diol-3-one + NADPH + H+ (R04823, EC 1.3.1.3). Catalysed by 3-oxo-5-beta-steroid 4-dehydrogenase: AKR1D1 (100520813).
5) 7alpha,12alpha-Dihydroxy-5beta-cholestan-3-one <=> 3alpha,7alpha,12alpha-Trihydroxy-5beta-cholestane. Reaction R04824 or R04825. No gene is listed for this step.
6) 3alpha,7alpha,12alpha-Trihydroxy-5beta-cholestane <=> 3alpha,7alpha,12alpha,26-Tetrahydroxy-5beta-cholestane. 3alpha,7alpha,12alpha-Trihydroxy-5beta-cholestane + Oxygen + 2 H+ + 2 Reduced adrenal ferredoxin <=> 3alpha,7alpha,12alpha,26-Tetrahydroxy-5beta-cholestane + H2O + 2 Oxidized adrenal ferredoxin (R04807, EC 1.14.15.15). Catalysed by cholestanetriol 26-monooxygenase: CYP27A1 (100126282).
7) 3alpha,7alpha,12alpha,26-Tetrahydroxy-5beta-cholestane <=> 3alpha,7alpha,12alpha-Trihydroxy-5beta-cholestan-26-al (R08759, EC 1.14.15.15). Catalysed by cholestanetriol 26-monooxygenase: CYP27A1.
8) 3alpha,7alpha,12alpha-Trihydroxy-5beta-cholestan-26-al <=> 3alpha,7alpha,12alpha-Trihydroxy-5beta-cholestanoate. 3alpha,7alpha,12alpha-Trihydroxy-5beta-cholestan-26-al + Oxygen + 2 H+ + 2 Reduced adrenal ferredoxin <=> 3alpha,7alpha,12alpha-Trihydroxy-5beta-cholestanoate + H2O + 2 Oxidized adrenal ferredoxin (R08761, EC 1.14.15.15). Catalysed by cholestanetriol 26-monooxygenase: CYP27A1.
9) 3alpha,7alpha,12alpha-Trihydroxy-5beta-cholestanoate <=> (25R)-3alpha,7alpha,12alpha-Trihydroxy-5beta-cholestan-26-oyl-CoA. 3alpha,7alpha,12alpha-Trihydroxy-5beta-cholestanoate + ATP + CoA <=> (25R)-3alpha,7alpha,12alpha-Trihydroxy-5beta-cholestan-26-oyl-CoA + AMP + Diphosphate (R08733, EC 6.2.1.7). Catalysed by solute carrier family 27 (fatty acid transporter), member 5: SLC27A5.
10) (25R)-3alpha,7alpha,12alpha-Trihydroxy-5beta-cholestan-26-oyl-CoA <=> (25S)-3alpha,7alpha,12alpha-Trihydroxy-5beta-cholestan-26-oyl-CoA (R08734, EC 5.1.99.4). Catalysed by alpha-methylacyl-CoA racemase: AMACR (100512020).
11) (25S)-3alpha,7alpha,12alpha-Trihydroxy-5beta-cholestan-26-oyl-CoA <=> (24E)-3alpha,7alpha,12alpha-Trihydroxy-5beta-cholest-24-enoyl-CoA. Reaction R08735 (ACOX2), as in step 1 of module M00862.
12) (24E)-3alpha,7alpha,12alpha-Trihydroxy-5beta-cholest-24-enoyl-CoA <=> (24R,25R)-3alpha,7alpha,12alpha,24-Tetrahydroxy-5beta-cholestanoyl-CoA. Reaction R04813 (HSD17B4), as in step 2 of module M00862.
13) (24R,25R)-3alpha,7alpha,12alpha,24-Tetrahydroxy-5beta-cholestanoyl-CoA <=> 3alpha,7alpha,12alpha-Trihydroxy-5beta-24-oxocholestanoyl-CoA. Reaction R04812 (HSD17B4), as in step 3 of module M00862.
14) 3alpha,7alpha,12alpha-Trihydroxy-5beta-24-oxocholestanoyl-CoA <=> Choloyl-CoA. Reaction R03719 (SCP2), as in step 4 of module M00862.
15) Choloyl-CoA <=> Cholic acid. Choloyl-CoA + H2O <=> Cholic acid + CoA (R07296, EC 3.1.2.27). Catalysed by bile acid-CoA:amino acid N-acyltransferase: 100515185, BAAT, 110255172; acyl-CoA thioesterase 8: ACOT8 (100157173).
16) From the product of step 2: 7alpha-Hydroxycholest-4-en-3-one <=> 7alpha-Hydroxy-5beta-cholestan-3-one. 7alpha-Hydroxy-5beta-cholestan-3-one + NADP+ <=> 7alpha-Hydroxycholest-4-en-3-one + NADPH + H+ (R04817, EC 1.3.1.3). Catalysed by 3-oxo-5-beta-steroid 4-dehydrogenase: AKR1D1.
17) 7alpha-Hydroxy-5beta-cholestan-3-one <=> 3alpha,7alpha-Dihydroxy-5beta-cholestane. Reaction R04818 or R04819. No gene is listed for this step.
18) 3alpha,7alpha-Dihydroxy-5beta-cholestane <=> 3alpha,7alpha,26-Trihydroxy-5beta-cholestane. 3alpha,7alpha-Dihydroxy-5beta-cholestane + Oxygen + 2 H+ + 2 Reduced adrenal ferredoxin <=> 3alpha,7alpha,26-Trihydroxy-5beta-cholestane + H2O + 2 Oxidized adrenal ferredoxin (R04806, EC 1.14.15.15). Catalysed by cholestanetriol 26-monooxygenase: CYP27A1.
19) 3alpha,7alpha,26-Trihydroxy-5beta-cholestane <=> 3alpha,7alpha-Dihydroxy-5beta-cholestan-26-al (R08758, EC 1.14.15.15). Catalysed by cholestanetriol 26-monooxygenase: CYP27A1.
20) 3alpha,7alpha-Dihydroxy-5beta-cholestan-26-al <=> 3alpha,7alpha-Dihydroxy-5beta-cholestanate. 3alpha,7alpha-Dihydroxy-5beta-cholestan-26-al + Oxygen + 2 H+ + 2 Reduced adrenal ferredoxin <=> 3alpha,7alpha-Dihydroxy-5beta-cholestanate + H2O + 2 Oxidized adrenal ferredoxin (R08760, EC 1.14.15.15). Catalysed by cholestanetriol 26-monooxygenase: CYP27A1.
21) 3alpha,7alpha-Dihydroxy-5beta-cholestanate <=> (25R)-3alpha,7alpha-Dihydroxy-5beta-cholestanoyl-CoA. 3alpha,7alpha-Dihydroxy-5beta-cholestanate + ATP + CoA <=> (25R)-3alpha,7alpha-Dihydroxy-5beta-cholestanoyl-CoA + AMP + Diphosphate (R08738, EC 6.2.1.7). Catalysed by solute carrier family 27 (fatty acid transporter), member 5: SLC27A5.
22) (25R)-3alpha,7alpha-Dihydroxy-5beta-cholestanoyl-CoA <=> (25S)-3alpha,7alpha-Dihydroxy-5beta-cholestanoyl-CoA (R08739, EC 5.1.99.4). Catalysed by alpha-methylacyl-CoA racemase: AMACR.
23) (25S)-3alpha,7alpha-Dihydroxy-5beta-cholestanoyl-CoA <=> (24E)-3alpha,7alpha-Dihydroxy-5beta-cholest-24-enoyl-CoA. Reaction R08740 (ACOX2), as in step 5 of module M00862.
24) (24E)-3alpha,7alpha-Dihydroxy-5beta-cholest-24-enoyl-CoA <=> (24R,25R)-3alpha,7alpha,24-Trihydroxy-5beta-cholestanoyl-CoA. Reaction R04809 (HSD17B4), as in step 6 of module M00862.
25) (24R,25R)-3alpha,7alpha,24-Trihydroxy-5beta-cholestanoyl-CoA <=> 3alpha,7alpha-Dihydroxy-5beta-24-oxocholestanoyl-CoA. Reaction R04810 (HSD17B4), as in step 7 of module M00862.
26) 3alpha,7alpha-Dihydroxy-5beta-24-oxocholestanoyl-CoA <=> Chenodeoxycholoyl-CoA. Reaction R04811 (SCP2), as in step 8 of module M00862.
27) Chenodeoxycholoyl-CoA <=> Chenodeoxycholate. Chenodeoxycholate + CoA <=> Chenodeoxycholoyl-CoA + H2O (R03974, EC 3.1.2.27). Catalysed by bile acid-CoA:amino acid N-acyltransferase: 100515185, BAAT, 110255172; acyl-CoA thioesterase 8: ACOT8.

## O-glycan biosynthesis, mannose type (core M3) (module M00872, partly present)
1) Dolichyl phosphate D-mannose + [Protein]-L-serine <=> (Man)1 (Ser/Thr)1. Dolichyl phosphate D-mannose + [Protein]-L-serine <=> Dolichyl phosphate + G13027 (R07620, EC 2.4.1.109). Catalysed by dolichyl-phosphate-mannose-protein mannosyltransferase: POMT2 (100155173), POMT1 (100525803).
2) (Man)1 (Ser/Thr)1 <=> (GlcNAc)1 (Man)1 (Ser/Thr)1. UDP-N-acetyl-D-glucosamine + G13027 <=> UDP + G13087 (R11407, EC 2.4.1.312). Catalysed by protein O-mannose beta-1,4-N-acetylglucosaminyltransferase: POMGNT2 (100524525).
3) (GlcNAc)1 (Man)1 (Ser/Thr)1 <=> O-mannose core M3. G13087 + UDP-N-acetyl-D-galactosamine <=> O-mannose core M3 + UDP (R12292, EC 2.4.1.313). Catalysed by beta-1,3-N-acetylgalactosaminyltransferase 2: B3GALNT2 (100620910).
4) O-mannose core M3 <=> Phospho-core M3. Reaction R12293. No gene is listed for this step.
5) New starting compound: CTP + D-Ribitol 5-phosphate <=> CDP-ribitol. CTP + D-Ribitol 5-phosphate <=> Diphosphate + CDP-ribitol (R02921, EC 2.7.7.40). Catalysed by D-ribitol-5-phosphate cytidylyltransferase: CRPPA (100623666).
6) CDP-ribitol + Phospho-core M3 <=> (GalNAc)1 (GlcNAc)1 (Man)1 (Rib-ol)1 (P)2 (Ser/Thr)1. Phospho-core M3 + CDP-ribitol <=> G13093 + CMP (R12294, EC 2.7.8.-). Catalysed by fukutin: FKTN (100521942).
7) (GalNAc)1 (GlcNAc)1 (Man)1 (Rib-ol)1 (P)2 (Ser/Thr)1 <=> (GalNAc)1 (GlcNAc)1 (Man)1 (Rib-ol)2 (P)3 (Ser/Thr)1. G13093 + CDP-ribitol <=> G13094 + CMP (R12295, EC 2.7.8.-). Catalysed by fukutin-related protein: FKRP (100516858).
8) (GalNAc)1 (GlcNAc)1 (Man)1 (Rib-ol)2 (P)3 (Ser/Thr)1 <=> (GalNAc)1 (GlcNAc)1 (Man)1 (Rib-ol)2 (Xyl)1 (P)3 (Ser/Thr)1. UDP-D-xylose + G13094 <=> UDP + G13095 (R12244, EC 2.4.2.61). Catalysed by alpha-dystroglycan beta1,4-xylosyltransferase: RXYLT1 (100155789).
9) (GalNAc)1 (GlcNAc)1 (Man)1 (Rib-ol)2 (Xyl)1 (P)3 (Ser/Thr)1 <=> (GalNAc)1 (GlcA)1 (GlcNAc)1 (Man)1 (Rib-ol)2 (Xyl)1 (P)3 (Ser/Thr)1. G13095 + UDP-D-glucuronate <=> G13096 + UDP (R12296, EC 2.4.1.-). Catalysed by beta-1,4-glucuronyltransferase 1: B4GAT1 (100518412).
10) (GalNAc)1 (GlcA)1 (GlcNAc)1 (Man)1 (Rib-ol)2 (Xyl)1 (P)3 (Ser/Thr)1 <=> (GalNAc)1 (GlcA)1 (GlcNAc)1 (Man)1 (Rib-ol)2 (Xyl)2 (P)3 (Ser/Thr)1. G13096 + UDP-D-xylose <=> G13097 + UDP (R12297, EC 2.4.2.-). Catalysed by glycosyltransferase-like protein LARGE: LARGE1 (100516442), LARGE2 (100517024).
11) (GalNAc)1 (GlcA)1 (GlcNAc)1 (Man)1 (Rib-ol)2 (Xyl)2 (P)3 (Ser/Thr)1 <=> (GalNAc)1 (GlcA)2 (GlcNAc)1 (Man)1 (Rib-ol)2 (Xyl)2 (P)3 (Ser/Thr)1. G13097 + UDP-D-glucuronate <=> G13098 + UDP (R12298, EC 2.4.1.-). Catalysed by glycosyltransferase-like protein LARGE: LARGE1, LARGE2.

## Photorespiration (module M00532, partly present)
1) D-Ribulose 1,5-bisphosphate <=> 2-Phosphoglycolate + 3-Phospho-D-glycerate. Reaction R03140. No gene is listed for this step.
2) 2-Phosphoglycolate <=> Glycolate. 2-Phosphoglycolate + H2O <=> Glycolate + Orthophosphate (R01334, EC 3.1.3.18). Catalysed by phosphoglycolate phosphatase: PGP (100739035).
3) Glycolate + Oxygen <=> Glyoxylate + Hydrogen peroxide (R00475, EC 1.1.3.15). Catalysed by (S)-2-hydroxy-acid oxidase: HAO2 (100522133), HAO1 (100627803).
4) Hydrogen peroxide => Oxygen. 2 Hydrogen peroxide <=> Oxygen + 2 H2O (R00009, EC 1.11.1.6). Catalysed by catalase: CAT (397568).
5) From the product of step 3: Glyoxylate + L-Glutamate <=> 2-Oxoglutarate + Glycine. Glycine + 2-Oxoglutarate <=> Glyoxylate + L-Glutamate (R00372, EC 2.6.1.44). Catalysed by alanine-glyoxylate transaminase / (R)-3-amino-2-methylpropionate-pyruvate transaminase: AGXT2 (100513890); alanine-glyoxylate transaminase / serine-glyoxylate transaminase / serine-pyruvate transaminase: AGXT (100517616).
* Alternative to step 5: Glyoxylate <=> Glycine. L-Alanine + Glyoxylate <=> Pyruvate + Glycine (R00369, EC 2.6.1.44). Catalysed by alanine-glyoxylate transaminase / (R)-3-amino-2-methylpropionate-pyruvate transaminase: AGXT2; alanine-glyoxylate transaminase / serine-glyoxylate transaminase / serine-pyruvate transaminase: AGXT.
6) Glycine <=> L-Serine. Reaction R00945 (SHMT2, SHMT1), as in step 1 of module M00141.
7) L-Serine + Glyoxylate <=> Hydroxypyruvate + Glycine (R00588, EC 2.6.1.45). Catalysed by alanine-glyoxylate transaminase / serine-glyoxylate transaminase / serine-pyruvate transaminase: AGXT.
8) Hydroxypyruvate <=> D-Glycerate. D-Glycerate + NAD+ <=> Hydroxypyruvate + NADH + H+ (R01388, EC 1.1.1.81). Catalysed by glyoxylate/hydroxypyruvate reductase: GRHPR (100154014). Alternatively: D-Glycerate + NADP+ <=> Hydroxypyruvate + NADPH + H+ (R01392, EC 1.1.1.79, 1.1.1.81). Catalysed by glyoxylate/hydroxypyruvate reductase: GRHPR.
9) D-Glycerate <=> 3-Phospho-D-glycerate. Reaction R01514. No gene is listed for this step.
10) From the product of step 7: Glycine <=> Ammonia. Reaction R01221 (GLDC, DLD, AMT, 106505596, GCSH), as in step 4 of module M00621.

## Tetrahydrofolate biosynthesis, GTP => THF (module M00126, partly present)
1) GTP <=> Formamidopyrimidine nucleoside triphosphate. Reaction R00428 (GCH1), as in step 1 of module M00842.
2) Formamidopyrimidine nucleoside triphosphate <=> 2,5-Diaminopyrimidine nucleoside triphosphate. Reaction R05046 (GCH1), as in step 2 of module M00842.
3) 2,5-Diaminopyrimidine nucleoside triphosphate <=> 2,5-Diamino-6-(5'-triphosphoryl-3',4'-trihydroxy-2'-oxopentyl)-amino-4-oxopyrimidine. Reaction R05048 (GCH1), as in step 3 of module M00842.
4) 2,5-Diamino-6-(5'-triphosphoryl-3',4'-trihydroxy-2'-oxopentyl)-amino-4-oxopyrimidine <=> 7,8-Dihydroneopterin 3'-triphosphate. Reaction R04639 (GCH1), as in step 4 of module M00842.
5) 7,8-Dihydroneopterin 3'-triphosphate <=> Dihydroneopterin phosphate. Reaction R04638. No gene is listed for this step.
6) Dihydroneopterin phosphate <=> 7,8-Dihydroneopterin. Reaction R04621. No gene is listed for this step.
* Alternative to steps 5-6: 7,8-Dihydroneopterin 3'-triphosphate <=> 7,8-Dihydroneopterin. 7,8-Dihydroneopterin 3'-triphosphate + 3 H2O <=> 7,8-Dihydroneopterin + 3 Orthophosphate (R04620, EC 3.1.3.1). Catalysed by alkaline phosphatase: 100157453, ALPL (100170147), 100521229, 100522404.
7) 7,8-Dihydroneopterin <=> 6-(Hydroxymethyl)-7,8-dihydropterin. Reaction R03504. No gene is listed for this step.
8) 6-(Hydroxymethyl)-7,8-dihydropterin <=> 6-Hydroxymethyl-7,8-dihydropterin diphosphate. Reaction R03503. No gene is listed for this step.
9) From the product of step 7: 6-(Hydroxymethyl)-7,8-dihydropterin <=> Dihydropteroate. Reaction R03066. No gene is listed for this step.
10) From the product of step 8: 6-Hydroxymethyl-7,8-dihydropterin diphosphate <=> Dihydropteroate. Reaction R03067. No gene is listed for this step.
11) Dihydropteroate <=> Dihydrofolate. ATP + Dihydropteroate + L-Glutamate <=> ADP + Orthophosphate + Dihydrofolate (R02237, EC 6.3.2.17). Catalysed by folylpolyglutamate synthase: FPGS (100736908).
12) Dihydrofolate <=> Tetrahydrofolate. Tetrahydrofolate + NAD+ <=> Dihydrofolate + NADH + H+ (R00936, EC 1.5.1.3). Catalysed by dihydrofolate reductase: DHFR (100525912). Alternatively: Tetrahydrofolate + NADP+ <=> Dihydrofolate + NADPH + H+ (R00939, EC 1.5.1.3). Catalysed by dihydrofolate reductase: DHFR.

## Heparan sulfate degradation (module M00078, partly present)
1) Heparan sulfate <=> (GlcA)2 (GlcN)1 (GlcNAc)1 (LIdoA)1 (S)4. Heparan sulfate + H2O <=> Heparan sulfate + G13034 (R07811, EC 3.2.1.166, 3.2.1.-). Catalysed by heparanase: HPSE (100271932); heparanase 2: HPSE2 (100157983).
2) (GlcA)2 (GlcN)1 (GlcNAc)1 (LIdoA)1 (S)4 <=> (GlcA)2 (GlcN)1 (GlcNAc)1 (LIdoA)1 (S)3. G13034 + H2O <=> G13035 + Sulfate (R07812, EC 3.1.6.13). Catalysed by iduronate 2-sulfatase: IDS.
3) (GlcA)2 (GlcN)1 (GlcNAc)1 (LIdoA)1 (S)3 <=> (GlcA)2 (GlcN)1 (GlcNAc)1 (S)3. G13035 + H2O <=> G13036 + L-Iduronic acid (R07813, EC 3.2.1.76). Catalysed by L-iduronidase: IDUA.
4) (GlcA)2 (GlcN)1 (GlcNAc)1 (S)3 <=> (GlcA)2 (GlcN)1 (GlcNAc)1 (S)2. G13036 + H2O <=> G13037 + Sulfate (R07814, EC 3.10.1.1). Catalysed by N-sulfoglucosamine sulfohydrolase: SGSH (100737146).
5) (GlcA)2 (GlcN)1 (GlcNAc)1 (S)2 <=> (GlcA)2 (GlcNAc)2 (S)2. Acetyl-CoA + G13037 <=> CoA + G13038 (R07815, EC 2.3.1.78). Catalysed by heparan-alpha-glucosaminide N-acetyltransferase: HGSNAT (100517562).
6) (GlcA)2 (GlcNAc)2 (S)2 <=> (GlcA)2 (GlcNAc)1 (S)2. Reaction R07816. No gene is listed for this step.
7) (GlcA)2 (GlcNAc)1 (S)2 <=> (GlcA)2 (GlcNAc)1 (S)1. Reaction R07817. No gene is listed for this step.
8) (GlcA)2 (GlcNAc)1 (S)1 <=> (GlcA)1 (GlcNAc)1 (S)1. G13040 + H2O <=> G09660 + D-Glucuronate (R07818, EC 3.2.1.31). Catalysed by beta-glucuronidase: GUSB.
9) (GlcA)1 (GlcNAc)1 (S)1 <=> (GlcA)1 (GlcNAc)1. G09660 + H2O <=> G02632 + Sulfate (R07819, EC 3.1.6.14). Catalysed by N-acetylglucosamine-6-sulfatase: GNS.

## De novo pyrimidine biosynthesis, glutamine (+ PRPP) => UMP (module M00051, partly present)
1) L-Glutamine <=> Carbamoyl phosphate. 2 ATP + L-Glutamine + HCO3- + H2O <=> 2 ADP + Orthophosphate + L-Glutamate + Carbamoyl phosphate (R00575, EC 6.3.5.5). Catalysed by carbamoyl-phosphate synthase / aspartate carbamoyltransferase / dihydroorotase: CAD (100624530).
2) Carbamoyl phosphate <=> N-Carbamoyl-L-aspartate. Carbamoyl phosphate + L-Aspartate <=> Orthophosphate + N-Carbamoyl-L-aspartate (R01397, EC 2.1.3.2). Catalysed by carbamoyl-phosphate synthase / aspartate carbamoyltransferase / dihydroorotase: CAD.
3) N-Carbamoyl-L-aspartate <=> (S)-Dihydroorotate. (S)-Dihydroorotate + H2O <=> N-Carbamoyl-L-aspartate (R01993, EC 3.5.2.3). Catalysed by carbamoyl-phosphate synthase / aspartate carbamoyltransferase / dihydroorotase: CAD.
4) (S)-Dihydroorotate <=> Orotate. (S)-Dihydroorotate + Quinone <=> Orotate + Hydroquinone (R01868, EC 1.3.5.2). Catalysed by dihydroorotate dehydrogenase: DHODH (102157990).
5) Orotate + 5-Phospho-alpha-D-ribose 1-diphosphate <=> Orotidine 5'-phosphate. Orotidine 5'-phosphate + Diphosphate <=> Orotate + 5-Phospho-alpha-D-ribose 1-diphosphate (R01870, EC 2.4.2.10). Catalysed by uridine monophosphate synthetase: UMPS (100516340).
6) Orotidine 5'-phosphate <=> UMP. Orotidine 5'-phosphate <=> UMP + CO2 (R00965, EC 4.1.1.23). Catalysed by uridine monophosphate synthetase: UMPS.

## Malonate semialdehyde pathway, propanoyl-CoA => acetyl-CoA (module M00013, partly present)
1) Propanoyl-CoA <=> Propenoyl-CoA. Electron-transferring flavoprotein + Propanoyl-CoA <=> Reduced electron-transferring flavoprotein + Propenoyl-CoA (R04432, EC 1.3.8.1). Catalysed by butyryl-CoA dehydrogenase: ACADS. Alternatively: Propanoyl-CoA + Oxygen <=> Propenoyl-CoA + Hydrogen peroxide (R12356, EC 1.3.3.6). Catalysed by acyl-CoA oxidase: ACOX1, ACOX3.
2) Propenoyl-CoA <=> 3-Hydroxypropionyl-CoA. 3-Hydroxypropionyl-CoA <=> Propenoyl-CoA + H2O (R03045, EC 4.2.1.17). Catalysed by enoyl-CoA hydratase: ECHS1; enoyl-CoA hydratase / 3-hydroxyacyl-CoA dehydrogenase / 3,2-trans-enoyl-CoA isomerase: EHHADH; enoyl-CoA hydratase / long-chain 3-hydroxyacyl-CoA dehydrogenase: HADHA.
3) 3-Hydroxypropionyl-CoA <=> 3-Hydroxypropanoate. 3-Hydroxypropanoate + CoA <=> 3-Hydroxypropionyl-CoA + H2O (R03158, EC 3.1.2.4). Catalysed by 3-hydroxyisobutyryl-CoA hydrolase: HIBCH (100514687).
4) 3-Hydroxypropanoate <=> 3-Oxopropanoate. Reaction R01608. No gene is listed for this step.
5) 3-Oxopropanoate <=> Acetyl-CoA. 3-Oxopropanoate + CoA + NAD+ <=> Acetyl-CoA + CO2 + NADH + H+ (R00705, EC 1.2.1.18, 1.2.1.27). Catalysed by malonate-semialdehyde dehydrogenase (acetylating) / methylmalonate-semialdehyde dehydrogenase: ALDH6A1 (100153301). Alternatively: 3-Oxopropanoate + CoA + NADP+ <=> Acetyl-CoA + CO2 + NADPH + H+ (R00706, EC 1.2.1.18). Catalysed by malonate-semialdehyde dehydrogenase (acetylating) / methylmalonate-semialdehyde dehydrogenase: ALDH6A1.

## Heme biosynthesis, bacteria, glutamyl-tRNA => coproporphyrin III => heme (module M00926, partly present)
1) L-Glutamyl-tRNA(Glu) <=> (S)-4-Amino-5-oxopentanoate. Reaction R04109. No gene is listed for this step.
2) (S)-4-Amino-5-oxopentanoate <=> 5-Aminolevulinate. Reaction R02272. No gene is listed for this step.
3) 5-Aminolevulinate <=> Porphobilinogen. Reaction R00036 (ALAD), as in step 2 of module M00868.
4) Porphobilinogen <=> Hydroxymethylbilane. Reaction R00084 (HMBS), as in step 3 of module M00868.
5) Hydroxymethylbilane <=> Uroporphyrinogen III. Reaction R03165 (UROS), as in step 4 of module M00868.
6) Uroporphyrinogen III <=> Coproporphyrinogen III. Reaction R03197 (UROD), as in step 5 of module M00868.
7) Coproporphyrinogen III <=> Coproporphyrin III. Coproporphyrinogen III + 3 Oxygen <=> Coproporphyrin III + 3 Hydrogen peroxide (R04178, EC 1.3.3.15). Catalysed by protoporphyrinogen/coproporphyrinogen III oxidase: PPOX.
8) Coproporphyrin III <=> Fe-coproporphyrin III. Fe-coproporphyrin III + 2 H+ <=> Coproporphyrin III + Fe2+ (R11329, EC 4.99.1.9). Catalysed by protoporphyrin/coproporphyrin ferrochelatase: FECH.
9) Fe-coproporphyrin III <=> Heme. Reaction R11522. No gene is listed for this step.

## NAD biosynthesis, aspartate => quinolinate => NAD (module M00115, partly present)
1) L-Aspartate <=> Iminoaspartate. L-Aspartate + NAD+ <=> Iminoaspartate + NADH + H+ (R07410, EC 1.4.1.21). Catalysed by aspartate dehydrogenase: ASPDH (100511638). Alternatively: L-Aspartate + NADP+ <=> Iminoaspartate + NADPH + H+ (R07407, EC 1.4.1.21). Catalysed by aspartate dehydrogenase: ASPDH.
2) Iminoaspartate <=> Quinolinate. Reaction R04292. No gene is listed for this step.
3) Quinolinate <=> Nicotinate D-ribonucleotide. Reaction R03348 (QPRT), as in step 7 of module M00912.
4) Nicotinate D-ribonucleotide <=> Deamino-NAD+. Reaction R03005 (NMNAT2, NMNAT1), as in step 8 of module M00912.
5) Deamino-NAD+ <=> NAD+. Reaction R00257 (NADSYN1), as in step 9 of module M00912.

## Purine degradation, xanthine => urea (module M00546, partly present)
1) Xanthine <=> Urate. Reaction R02103 (XDH), as in step 7 of module M00958. Alternatively: Reaction R02107 (XDH), as in step 7 of module M00958.
2) Urate <=> 5-Hydroxyisourate. Urate + Oxygen + H2O <=> 5-Hydroxyisourate + Hydrogen peroxide (R02106, EC 1.7.3.3). Catalysed by urate oxidase: UOX (397510).
3) 5-Hydroxyisourate <=> 5-Hydroxy-2-oxo-4-ureido-2,5-dihydro-1H-imidazole-5-carboxylate. Reaction R06601. No gene is listed for this step.
4) 5-Hydroxy-2-oxo-4-ureido-2,5-dihydro-1H-imidazole-5-carboxylate <=> (S)-Allantoin. 5-Hydroxy-2-oxo-4-ureido-2,5-dihydro-1H-imidazole-5-carboxylate <=> (S)-Allantoin + CO2 (R06604, EC 4.1.1.97). Catalysed by 2-oxo-4-hydroxy-4-carboxy-5-ureidoimidazoline decarboxylase: URAD (100515273).
5) (S)-Allantoin <=> Allantoate. Reaction R02425. No gene is listed for this step.
6) Allantoate <=> Urea. Allantoate + H2O <=> (S)-Ureidoglycolate + Urea (R02422, EC 3.5.3.4). Catalysed by allantoicase: ALLC (100514832).

## Lipoic acid biosynthesis, plants and bacteria, octanoyl-ACP => dihydrolipoyl-E2/H (module M00881, partly present)
1) Octanoyl-[acp] <=> [Lipoyl-carrier protein E2]-N6-octanoyl-L-lysine. Octanoyl-[acp] + Lipoyl-carrier protein E2 <=> [Lipoyl-carrier protein E2]-N6-octanoyl-L-lysine + Acyl-carrier protein (R12427, EC 2.3.1.181). Catalysed by lipoyltransferase 1: LIPT1.
2) [Lipoyl-carrier protein E2]-N6-octanoyl-L-lysine <=> Enzyme N6-(dihydrolipoyl)lysine. [Lipoyl-carrier protein E2]-N6-octanoyl-L-lysine + [Fe-S] cluster scaffold protein carrying a [4Fe-4S]2+ cluster + 2 S-Adenosyl-L-methionine + 2 Reduced [2Fe-2S] ferredoxin + 8 H+ <=> Enzyme N6-(dihydrolipoyl)lysine + [Fe-S] cluster scaffold protein + 2 Hydrogen sulfide + 4 Fe2+ + 2 L-Methionine + 2 5'-Deoxyadenosine + 2 Oxidized [2Fe-2S] ferredoxin (R12423, EC 2.8.1.8). Catalysed by lipoyl synthase: LIAS.
3) From the substrate of step 1: Octanoyl-[acp] <=> [Glycine cleavage system H]-N6-octanoyl-L-lysine. Reaction R12428 (LIPT2), as in step 1 of module M00883.
4) [Glycine cleavage system H]-N6-octanoyl-L-lysine <=> Dihydrolipoylprotein. Reaction R12424 (LIAS), as in step 2 of module M00883.

## C21-Steroid hormone biosynthesis, progesterone => corticosterone/aldosterone (module M00108, partly present)
1) Progesterone <=> 11-Deoxycorticosterone. Progesterone + [Reduced NADPH---hemoprotein reductase] + Oxygen <=> 11-Deoxycorticosterone + [Oxidized NADPH---hemoprotein reductase] + H2O (R02213, EC 1.14.14.16). Catalysed by steroid 21-monooxygenase: CYP21A1.
2) 11-Deoxycorticosterone <=> Corticosterone. 11-Deoxycorticosterone + 2 Reduced ferredoxin + Oxygen + 2 H+ <=> Corticosterone + 2 Oxidized ferredoxin + H2O (R03851, EC 1.14.15.4). Catalysed by steroid 11beta-monooxygenase: CYP11B2.
3) Corticosterone <=> 18-Hydroxycorticosterone. Reaction R03262. No gene is listed for this step.
4) 18-Hydroxycorticosterone <=> Aldosterone. Reaction R03263. No gene is listed for this step.

## Phosphatidylethanolamine (PE) biosynthesis, PA => PS => PE (module M00093, partly present)
1) Phosphatidate <=> CDP-diacylglycerol. CTP + Phosphatidate <=> Diphosphate + CDP-diacylglycerol (R01799, EC 2.7.7.41). Catalysed by phosphatidate cytidylyltransferase: CDS2 (100170145), CDS1 (733582).
2) CDP-diacylglycerol <=> Phosphatidylserine. Reaction R01800. No gene is listed for this step.
3) Phosphatidylserine <=> Phosphatidylethanolamine. Phosphatidylserine <=> Phosphatidylethanolamine + CO2 (R02055, EC 4.1.1.65). Catalysed by phosphatidylserine decarboxylase: PISD (100153506).

## Glycogen degradation, glycogen => glucose-6P (module M00855, partly present)
1) Starch <=> D-Glucose 1-phosphate. Starch + Orthophosphate <=> Amylose + D-Glucose 1-phosphate (R02111, EC 2.4.1.1). Catalysed by glycogen phosphorylase: PYGL (100141306), PYGB (100621536), PYGM (733659).
2) D-Glucose 1-phosphate <=> D-Glucose 6-phosphate (R08639, EC 5.4.2.2). Catalysed by phosphoglucomutase: PGM1 (397566).

## Further reactions
* Obtusifoliol <=> 4alpha-Methyl-5alpha-ergosta-8,14,24(28)-trien-3beta-ol. Obtusifoliol + 3 [Reduced NADPH---hemoprotein reductase] + 3 Oxygen <=> 4alpha-Methyl-5alpha-ergosta-8,14,24(28)-trien-3beta-ol + Formate + 3 [Oxidized NADPH---hemoprotein reductase] + 4 H2O (R05731, EC 1.14.14.154). Catalysed by sterol 14alpha-demethylase: CYP51A1.
* 4alpha-Methyl-5alpha-ergosta-8,14,24(28)-trien-3beta-ol <=> 4alpha-Methylfecosterol. 4alpha-Methyl-5alpha-ergosta-8,14,24(28)-trien-3beta-ol + NADPH + H+ <=> 4alpha-Methylfecosterol + NADP+ (R07483, EC 1.3.1.70). Catalysed by Delta14-sterol reductase: TM7SF2.
* 4alpha-Methylfecosterol <=> 24-Methylenelophenol (R07484, EC 5.3.3.5). Catalysed by cholestenol Delta-isomerase: EBP.
* Delta7-Avenasterol <=> 5-Dehydroavenasterol. Delta7-Avenasterol + 2 Ferrocytochrome b5 + Oxygen + 2 H+ <=> 5-Dehydroavenasterol + 2 Ferricytochrome b5 + 2 H2O (R07486, EC 1.14.19.20). Catalysed by Delta7-sterol 5-desaturase: SC5D.
* 5-Dehydroavenasterol <=> Isofucosterol (R07487, EC 1.3.1.21). Catalysed by 7-dehydrocholesterol reductase: DHCR7.
* Isofucosterol <=> beta-Sitosterol. Isofucosterol + NADPH + H+ <=> beta-Sitosterol + NADP+ (R07488, EC 1.3.1.-). Catalysed by Delta24-sterol reductase: DHCR24.
* Episterol <=> 5-Dehydroepisterol. Episterol + 2 Ferrocytochrome b5 + Oxygen + 2 H+ <=> 5-Dehydroepisterol + 2 Ferricytochrome b5 + 2 H2O (R07491, EC 1.14.19.20). Catalysed by Delta7-sterol 5-desaturase: SC5D.
* 5-Dehydroepisterol <=> 24-Methylenecholesterol (R07492, EC 1.3.1.21). Catalysed by 7-dehydrocholesterol reductase: DHCR7.
* 24-Methylenecholesterol <=> Campesterol. 24-Methylenecholesterol + NADPH + H+ <=> Campesterol + NADP+ (R07493, EC 1.3.1.-). Catalysed by Delta24-sterol reductase: DHCR24.
* (3S)-Citramalyl-CoA <=> Acetyl-CoA + Pyruvate (R00237, EC 4.1.3.25). Catalysed by (S)-citramalyl-CoA lyase: CLYBL (100154139).
* OPC8-CoA <=> trans-2-Enoyl-OPC8-CoA. OPC8-CoA + FAD <=> trans-2-Enoyl-OPC8-CoA + FADH2 (R07888, EC 1.3.3.6). Catalysed by acyl-CoA oxidase: ACOX1, ACOX3.
* 3-Oxo-OPC8-CoA <=> OPC6-CoA. OPC6-CoA + Acetyl-CoA <=> CoA + 3-Oxo-OPC8-CoA (R07891, EC 2.3.1.16). Catalysed by acetyl-CoA acyltransferase 1: ACAA1.
* OPC6-CoA <=> trans-2-Enoyl-OPC6-CoA. OPC6-CoA + FAD <=> trans-2-Enoyl-OPC6-CoA + FADH2 (R07892, EC 1.3.3.6). Catalysed by acyl-CoA oxidase: ACOX1, ACOX3.
* 3-Oxo-OPC6-CoA <=> OPC4-CoA. OPC4-CoA + Acetyl-CoA <=> CoA + 3-Oxo-OPC6-CoA (R07895, EC 2.3.1.16). Catalysed by acetyl-CoA acyltransferase 1: ACAA1.
* OPC4-CoA <=> trans-2-Enoyl-OPC4-CoA. OPC4-CoA + FAD <=> trans-2-Enoyl-OPC4-CoA + FADH2 (R07896, EC 1.3.3.6). Catalysed by acyl-CoA oxidase: ACOX1, ACOX3.
* 3-Oxo-OPC4-CoA <=> (+)-7-Isojasmonic acid CoA. (+)-7-Isojasmonic acid CoA + Acetyl-CoA <=> CoA + 3-Oxo-OPC4-CoA (R07899, EC 2.3.1.16). Catalysed by acetyl-CoA acyltransferase 1: ACAA1.
* Pyruvate <=> Oxaloacetate. ATP + Pyruvate + HCO3- <=> ADP + Orthophosphate + Oxaloacetate (R00344, EC 6.4.1.1). Catalysed by pyruvate carboxylase: PC (397630).
* Citrate <=> Acetyl-CoA. ATP + Citrate + CoA <=> ADP + Orthophosphate + Acetyl-CoA + Oxaloacetate (R00352, EC 2.3.3.8). Catalysed by ATP citrate (pro-S)-lyase: ACLY (100125957).
* (2S)-Ethylmalonyl-CoA <=> (2R)-Ethylmalonyl-CoA (R09979, EC 5.1.99.1). Catalysed by methylmalonyl-CoA/ethylmalonyl-CoA epimerase: MCEE.
* 2-Oxoglutarate <=> L-Glutamate. L-Glutamate + NADP+ + H2O <=> 2-Oxoglutarate + Ammonia + NADPH + H+ (R00248, EC 1.4.1.3). Catalysed by glutamate dehydrogenase (NAD(P)+): GLUD1 (100157162).
